Pathway: Carbapenem biosynthesis - Maribacter sp. MJ134
KEGG pathway mare00332
Organism: Maribacter sp. MJ134 (Prokaryotes > Bacteria > Bacteroidota > Maribacter)
Genes are placed on KEGG's reference pathway by orthology. The organism may not use every step.
Only part of this genome's gene assignments is listed here.
Class: Metabolism > Biosynthesis of other secondary metabolites

Reactions
L-Glutamate => L-Glutamyl 5-phosphate. ATP + L-Glutamate <=> ADP + L-Glutamyl 5-phosphate (R00239, EC 2.7.2.11). Catalysed by glutamate 5-kinase: proB (EJ994_16020).
L-Glutamyl 5-phosphate => L-Glutamate 5-semialdehyde. L-Glutamate 5-semialdehyde + Orthophosphate + NADP+ <=> L-Glutamyl 5-phosphate + NADPH + H+ (R03313, EC 1.2.1.41). Catalysed by glutamate-5-semialdehyde dehydrogenase: EJ994_16025.
